Reactions with no subsystem in Staphylococcus aureus subsp aureus CIG1769
Subsystem of AGORA2 Staphylococcus aureus subsp aureus CIG1769, a genome-scale metabolic model of Staphylococcus aureus subsp aureus CIG1769, version 2.01. It holds 15 reactions and 20 genes.

- ADP [cytosol] + 4 H+ [extracellular space] + phosphate [cytosol] => ATP [cytosol] + H2O [cytosol] + 3 H+ [cytosol]. ATP synthase (four protons for one ATP) (EC 3.6.3.14), encoded by DH39_RS16255 and unknown gene and DH39_RS16260 and unknown gene and DH39_RS16250 and unknown genes and DH39_RS16245 and DH39_RS16240.
- 2 H+ [cytosol] + 0.5 O2 [cytosol] + Ubiquinol-8 [cytosol] => H2O [cytosol] + 2 H+ [extracellular space] + Ubiquinone-8 [cytosol]. cytochrome oxidase bd (ubiquinol-8: 2 protons) (EC 1.10.3.14), encoded by 931440.3.1683.peg or 931440.3.1684.peg.
- Hydrogen [cytosol] + 2 H+ [cytosol] + Ubiquinone-8 [cytosol] => 2 H+ [extracellular space] + Ubiquinol-8 [cytosol]. hydrogenase (ubiquinone-8: 2 protons) (EC 1.12.99.6), encoded by unknown gene and DH39_RS12650 and unknown genes.
- H+ + NADH + Ubiquinone-8 => NAD+ + Ubiquinol-8 in the cytosol. NADH dehydrogenase (ubiquinone-8 ) (EC 1.6.5.3), encoded by (DH39_RS11960 or DH39_RS11945) or DH39_RS09625.
- 2 H+ [cytosol] + Nitrate [cytosol] + Ubiquinol-8 [cytosol] => H2O [cytosol] + 2 H+ [extracellular space] + Nitrite [cytosol] + Ubiquinone-8 [cytosol]. Nitrate reductase (Ubiquinol-8) (EC 1.7.99.4), encoded by 931440.3.360_3.peg or 931440.3.361_4.peg or 931440.3.362_2.peg or 931440.3.363_1.peg.
- 5 H+ + 3 NADH + Nitrite => 2 H2O + 3 NAD+ + Ammonium in the cytosol. nitrite Reductase (NADH) (EC 1.7.1.15), encoded by 931440.3.365_52.peg.
- 5 H+ + 3 NADPH + Nitrite => 2 H2O + 3 NADP+ + Ammonium in the cytosol. Nitrite reductase (NADP) (EC 1.7.1.4), encoded by 931440.3.365_52.peg.
- 4 H+ [cytosol] + Menaquinol 8 [cytosol] + 0.5 O2 [cytosol] => H2O [cytosol] + 4 H+ [extracellular space] + Menaquinone 8 [cytosol]. Cytochrome oxidase, proton pump (Menaquinol) (EC 1.10.3.12), encoded by 931440.3.1655_10.peg or 931440.3.1656_9.peg or 931440.3.1657_11.peg or 931440.3.1658_12.peg.
- H+ + Menaquinone 8 + NADH => Menaquinol 8 + NAD+ in the cytosol. NADH dehydrogenase (menaquinone-8 & 0 protons) (EC 1.6.5.3), encoded by (DH39_RS11945 or DH39_RS11960) or DH39_RS09625.
- 2 H+ [cytosol] + Menaquinol 8 [cytosol] + 0.5 O2 [cytosol] => H2O [cytosol] + 2 H+ [extracellular space] + Menaquinone 8 [cytosol]. cytochrome oxidase bd (menaquinol-8: 2 protons) (EC 1.10.3.12), encoded by 931440.3.1683.peg or 931440.3.1684.peg.
- 0.0079397 10-Formyltetrahydrofolate + 0.0079397 2-Demethylmenaquinone 8 + 0.0079397 5-Methyltetrahydrofolate + 0.0079397 acyl carrier protein + 0.0018061 Peptidoglycan polymer (n subunits) + 0.0079397 Adenosylcobalamin + 0.0018061 Anteisoheptadecanoyllipoteichoic acid (n=24), linked, unsubstituted + 0.0018061 Anteisoheptadecanoyllipoteichoic acid (n=24), linked, N-acetyl-D-glucosamine + 0.0018061 Anteisoheptadecanoyllipoteichoic acid (n=24), linked, D-alanine substituted + 0.0018061 Anteisoheptadecanoyllipoteichoic acid (n=24), linked, glucose substituted + 0.26756 L-alanine + 0.0079397 S-Adenosyl-L-methionine + 0.1934 L-arginine + 0.14833 L-asparagine + 0.14833 L-aspartate + 41.2914 ATP + 0.0079397 calcium(2+) + 0.0079397 Chloride + 0.0085871 cardiolipin (tetraoctadecanoyl, n-C18:0) + 0.0085871 cardiolipin (14-methyl-hexadecanoyl, anteiso-C17) + 0.0085871 cardiolipin (15-methyl-hexadecanoyl, iso-C17) + 0.0079397 CoA + 0.0079397 Co2+ + 0.026124 CTP + 0.0079397 Cu2+ + 0.056954 L-cysteine + 0.018062 dATP + 0.008816 dCTP + 0.008816 dGTP + DNA replication + 0.018062 dTTP + 0.0079397 FAD + 0.0079397 Fe2+ + 0.0079397 Fe3+ + 0.261 L-glutamine + 0.261 L-glutamate + 0.40933 Glycine + 0.0018061 glycerol teichoic acid (n=45), linked, unsubstituted + 0.0018061 glycerol teichoic acid (n=45), linked, D-ala substituted + 0.0018061 glycerol teichoic acid (n=45), linked, glucose substituted + 0.0079397 Reduced glutathione + 0.042403 GTP + 41.257 H+ + 0.081948 L-histidine + 0.0018061 Isoheptadecanoyllipoteichoic acid (n=24), linked, unsubstituted + 0.0018061 Isoheptadecanoyllipoteichoic acid (n=24), linked, N-acetyl-D-glucosamine + 0.0018061 Isoheptadecanoyllipoteichoic acid (n=24), linked, D-alanine substituted + 0.0018061 Isoheptadecanoyllipoteichoic acid (n=24), linked, glucose substituted + 0.27043 L-isoleucine + 0.0079397 potassium + 0.34746 L-leucine + 0.3237 L-lysine + 0.1135 L-methionine + 0.0079397 magnesium + 0.0079397 Mn2+ + 0.0079397 Menaquinone 8 + 0.0079397 NAD+ + 0.0079397 NADP+ + 0.0085871 phosphatidylethanolamine (dioctadecanoyl, n-C18:0) + 0.0085871 Phosphatidylethanolamine (14-methyl-hexadecanoyl, anteiso-C17) + 0.0085871 Phosphatidylethanolamine (15-methyl-hexadecanoyl, iso-C17) + 0.0085871 Phosphatidylglycerol (dioctadecanoyl, n-C18:0) + 0.0085871 Phosphatidylglycerol (14-methyl-hexadecanoyl, anteiso-C17) + 0.0085871 Phosphatidylglycerol (15-methyl-hexadecanoyl, iso-C17) + 0.17619 L-phenylalanine + 0.0079397 Protoheme + 0.16103 L-proline + Protein biosynthesis + 0.0079397 Putrescine + 0.0079397 Pyridoxal 5-phosphate + 0.0079397 Ubiquinone-8 + 0.0079397 Riboflavin + RNA transcription + 0.21675 L-serine + 0.0079397 Siroheme + 0.0079397 sulfate + 0.0079397 Spermidine + 0.0018061 Stearoyllipoteichoic acid (n=24), linked, unsubstituted + 0.0018061 Stearoyllipoteichoic acid (n=24), linked, N-acetyl-D-glucosamine + 0.0018061 Stearoyllipoteichoic acid (n=24), linked, D-alanine substituted + 0.0018061 Stearoyllipoteichoic acid (n=24), linked, glucose substituted + 0.0018061 minor teichoic acid (acetylgalactosamine glucose phosphate, n=30) + 0.001806 teichuronic acid (GlcA + GalNac, 45 repeating unit) + 0.0079397 5,6,7,8-Tetrahydrofolate + 0.0079397 Thiamine diphosphate + 0.18684 L-threonine + 0.054496 L-tryptophan + 0.11104 L-tyrosine + 0.0018061 Undecaprenyl diphosphate + 0.001806 UDP-D-glucuronate + 0.028225 UTP + 0.30772 L-valine + 0.0079397 Zinc => 0.0072242 Peptidoglycan polymer (n-1 subunits) + 41.257 ADP + 0.0079397 apoprotein + Produced biomass + 0.0079397 Cobinamide + 0.0079397 5,6-Dimethylbenzimidazole + 45.354 H2O + 41.2491 phosphate + 0.1849 Diphosphate in the cytosol. bio1, no gene assigned.
- 2 H+ [cytosol] + Menaquinol 8 [cytosol] + Nitrate [cytosol] => H2O [cytosol] + 2 H+ [extracellular space] + Menaquinone 8 [cytosol] + Nitrite [cytosol]. Nitrate reductase (Menaquinol-8) (EC 1.7.99.4), encoded by 931440.3.360_3.peg or 931440.3.361_4.peg or 931440.3.362_2.peg or 931440.3.363_1.peg.
- H+ + Menaquinol 8 + Trimethylamine N-oxide => H2O + Menaquinone 8 + trimethylamine in the cytosol. Trimethylamine N-oxide reductase (menaquinol 8) (EC 1.6.6.9), no gene assigned.
- 2-Demethylmenaquinone 8 + H+ + NADH => 2-Demethylmenaquinol 8 + NAD+ in the cytosol. NADH dehydrogenase (demethylmenaquinone-8 & 0 protons) (EC 1.6.5.3), encoded by (DH39_RS11960 or DH39_RS11945) or DH39_RS09625.
- 2-Demethylmenaquinol 8 + H+ + Trimethylamine N-oxide => 2-Demethylmenaquinone 8 + H2O + trimethylamine in the cytosol. Trimethylamine N-oxide reductase (demethylmenaquinol 8) (EC 1.6.6.9), no gene assigned.

Genes: DH39_RS16255, DH39_RS16260, DH39_RS16250, DH39_RS16245, DH39_RS16240, 931440.3.1655_10.peg, 931440.3.1656_9.peg, 931440.3.1657_11.peg, 931440.3.1658_12.peg, 931440.3.1683.peg, 931440.3.1684.peg, DH39_RS12650, DH39_RS11945, DH39_RS11960, DH39_RS09625, 931440.3.360_3.peg, 931440.3.361_4.peg, 931440.3.362_2.peg, 931440.3.363_1.peg, 931440.3.365_52.peg